De Novo Triacylglycerol Biosynthesis TG(15:0/24:0/18:2(9Z,12Z)) (SMP0151490, PW153159)

Organism: Bos taurus
Category: Metabolite Pathway / Metabolic
Propagated by homology from SMP0017089

Description
A triglyceride (TG, triacylglycerol, TAG, or triacylglyceride) is an ester derived from glycerol and three fatty acids. Triglycerides are the main constituents of body fat in humans and other animals, as well as vegetable fat. They are also present in the blood to enable the bidirectional transference of adipose fat and blood glucose from the liver, and are a major component of human skin oils. (Wikipedia) De novo biosynthesis of triglycerides is also known as the phosphatidic acid pathway, and it is mainly associated with the liver and adipose tissue. All membrane-localized enzymes are coloured dark green in the image. First, dihydroxyacetone phosphate (or glycerone phosphate) from glycolysis is used by the cytosolic enzyme glycerol-3-phosphate dehydrogenase [NAD(+)] to synthesize sn-glycerol 3-phosphate. Second, the mitochondrial outer membrane enzyme glycerol-3-phosphate acyltransferase esterifies an acyl-group to the sn-1 position of sn-glycerol 3-phosphate to form 1-acyl-sn-glycerol 3-phosphate (lysophosphatidic acid or LPA). The next three steps are localized to the endoplasmic reticulum membrane. The enzyme 1-acyl-sn-glycerol-3-phosphate acyltransferase converts LPA into phosphatidic acid (1,2-diacyl-sn-glycerol 3-phosphate) by esterifying an acyl-group to the sn-2 position of the glycerol backbone. Next, magnesium-dependent phosphatidate phosphatase catalyzes the conversion of phosphatidic acid into diacylglycerol. Last, the enzyme diacylglycerol O-acyltransferase synthesizes triacylglycerol from diacylglycerol and a fatty acyl-CoA.

Proteins
Glycerol-3-phosphate dehydrogenase [NAD(+)], cytoplasmic (GPD1, Q5EA88)

Metabolites
Coenzyme A; DG(15:0/24:0/0:0); Dihydroxyacetone phosphate; Glycerol 3-phosphate; Hydrogen Ion; Linoleoyl-CoA; LysoPA(15:0/0:0); NAD; NADH; PA(15:0/24:0); Pentadecanoyl-CoA; Phosphate; Tetracosanoyl-CoA  ; TG(15:0/24:0/18:2(9Z,12Z)); Water

Reactions among these elements
1. Dihydroxyacetone phosphate + NADH => Glycerol 3-phosphate + NAD; enzyme: Glycerol-3-phosphate dehydrogenase [NAD(+)], cytoplasmic (GPD1)
2. Pentadecanoyl-CoA + Glycerol 3-phosphate => Coenzyme A + LysoPA(15:0/0:0); enzyme: Glycerol-3-phosphate acyltransferase (GNPAT), glycerol-3-phosphate acyltransferase
3. LysoPA(15:0/0:0) + Tetracosanoyl-CoA   => Coenzyme A + PA(15:0/24:0); enzyme: 1-Acyl-sn-glycerol-3-phosphate acyltransferase (AGPAT1)
4. PA(15:0/24:0) + Water => DG(15:0/24:0/0:0) + Phosphate; enzyme: Phosphatidate phosphatase
5. DG(15:0/24:0/0:0) + Linoleoyl-CoA => TG(15:0/24:0/18:2(9Z,12Z)) + Coenzyme A; enzyme: Diacylglycerol O-acyltransferase

References
PMID 16305752, PMID 16276094, PMID 11860120, PMID 19393038, PMID 11827942, PMID 12077321